Inositol phosphate metabolism in Methanohalobium evestigatum (strain DSM 3721 / OCM 161 / Z-7303)
Subsystem of Path2Models BMID000000140336, a genome-scale metabolic model of Methanohalobium evestigatum (strain DSM 3721 / OCM 161 / Z-7303). It holds 5 reactions and 6 genes.
The model assigns no subsystems; reactions are grouped by the KEGG pathway of their KEGG reaction, so a group may be only a fragment of its pathway. Arrows are two-way because the pipeline did not curate directions.

1. D-glyceraldehyde-3-phosphate aldose-ketose-isomerase (MNXR5115_i), EC 5.3.1.1
   glycerone phosphate <=> D-glyceraldehyde 3-phosphate  (intracellular)
   Genes: tpiA or MetaCyc_GHG3_1735_MONOMER

2. 1D-myo-inositol-3-phosphate lyase (isomerizing) (MNXR60386_i), EC 5.5.1.4
   beta-D-glucose 6-phosphate(2-) <=> 1D-myo-inositol 3-phosphate(2-)  (intracellular)
   Genes: METEV_RS10775 or MetaCyc_GHG3_2206_MONOMER

3. 1D-myo-Inositol 3-phosphate phosphohydrolase (MNXR3546_i), EC 3.1.3.25
   H2O + 1D-myo-inositol 3-phosphate(2-) <=> myo-inositol + phosphate  (intracellular)
   Genes: METEV_RS02175 or MetaCyc_GHG3_448_MONOMER

4. 1D-myo-Inositol 4-phosphate phosphohydrolase (MNXR3547_i), EC 3.1.3.25
   H2O + 1D-myo-inositol 4-phosphate(2-) <=> myo-inositol + phosphate  (intracellular)
   Genes: METEV_RS02175

5. 1D-myo-Inositol 1-phosphate phosphohydrolase (MNXR3542_i), EC 3.1.3.25
   H2O + 1D-myo-inositol 1-phosphate(2-) <=> myo-inositol + phosphate  (intracellular)
   Genes: METEV_RS02175 or MetaCyc_GHG3_448_MONOMER